Tetrahydrobiopterin metabolism in Staphylococcus aureus subsp aureus CIG1214
Subsystem of AGORA2 Staphylococcus aureus subsp aureus CIG1214, a genome-scale metabolic model of Staphylococcus aureus subsp aureus CIG1214, version 2.01. It holds 3 reactions and 2 genes.

- 6,7-dihydrobiopterin + proton + Nicotinamide adenine dinucleotide - reduced -> Nicotinamide adenine dinucleotide + 5,6,7,8-tetrahydrobiopterin in the cytosol. 6, 7-Dihydropteridine Reductase (EC 1.5.1.34), encoded by DH44_RS05605.
- GTP + Water -> 7,8-dihydroneopterin 3-triphosphate(4-) + Formate + proton in the cytosol. GTP Cyclohydrolase I (EC 3.5.4.16), encoded by 931435.3.1148_2.peg.
- 6,7-dihydrobiopterin + proton + Nicotinamide adenine dinucleotide phosphate - reduced -> Nicotinamide adenine dinucleotide phosphate + 5,6,7,8-tetrahydrobiopterin in the cytosol. NADPH:6, 7-Dihydropteridine Oxidoreductase Ec:1.5.1.34, encoded by DH44_RS05605.

Genes: DH44_RS05605, 931435.3.1148_2.peg